One subsystem of SRR9206142.asm1 (Gibbons-Lab/2021_microbiome_course_data), a genome-scale metabolic model of an organism or community that the file does not name: 15 reactions and 5 genes.
The model file names no subsystems; reactions are grouped by the subsystem or pathway that their identifiers have in BiGG, VMH, KEGG or MetaCyc, so a group may be only a fragment of its pathway.

reaction | equation | compartment | EC | gene rule | PMID
Ampicilin  transport out via proton antiport TtgABC system  cytoplasmexternal | Ampicillin [cytosol] + H+ [periplasm] → Ampicillin [extracellular space] + H+ [cytosol] | several | - | k141_232_8 or (k141_1839_22 and k141_274_22 and k141_3037_32) | -
Ampicilin  transport out via proton antiport TtgABC system  periplasmexternal | Ampicillin [periplasm] + H+ [periplasm] → Ampicillin [extracellular space] + H+ [cytosol] | several | - | k141_232_8 or (k141_1839_22 and k141_274_22 and k141_3037_32) | -
Chloramphenicol extrusion | Chloramphenicol [cytosol] + H+ [periplasm] → Chloramphenicol [extracellular space] + H+ [cytosol] | several | - | k141_232_8 or (k141_1839_22 and k141_274_22 and k141_3037_32) | -
Formaldehyde extrusion pump | Formaldehyde [cytosol] + H+ [periplasm] → Formaldehyde [extracellular space] + H+ [cytosol] | several | - | k141_1839_22 and k141_274_22 and k141_3037_32 | -
Formaldehyde extrusion  pp | Formaldehyde [cytosol] + H+ [periplasm] → Formaldehyde [periplasm] + H+ [cytosol] | several | - | k141_1356_13 | -
Indole 3 acetic acid export  periplasm | H+ [periplasm] + Indole 3 acetate [cytosol] → H+ [cytosol] + Indole 3 acetate [periplasm] | several | - | - | -
Indole transport out via proton antiport  cytosolexternal | H+ [periplasm] + Indole [cytosol] → H+ [cytosol] + Indole [extracellular space] | several | - | k141_232_8 or (k141_1839_22 and k141_274_22 and k141_3037_32) | -
Indole transport out via proton antiport  periplasmexternal | H+ [periplasm] + Indole [periplasm] → H+ [cytosol] + Indole [extracellular space] | several | - | k141_232_8 or (k141_1839_22 and k141_274_22 and k141_3037_32) | -
M xylene  transport out via proton antiport  cytosolexternal | H+ [periplasm] + M-Xylene [cytosol] → H+ [cytosol] + M-Xylene [extracellular space] | several | - | k141_232_8 or (k141_1839_22 and k141_274_22 and k141_3037_32) | -
M xylene transport out via proton antiport  periplasmexternal | H+ [periplasm] + M-Xylene [periplasm] → H+ [cytosol] + M-Xylene [extracellular space] | several | - | k141_232_8 or (k141_1839_22 and k141_274_22 and k141_3037_32) | -
P xylene  transport out via proton antiport  cytosolexternal | H+ [periplasm] + P-methyltoluene [cytosol] → H+ [cytosol] + P-methyltoluene [extracellular space] | several | - | k141_232_8 or (k141_1839_22 and k141_274_22 and k141_3037_32) | -
P xylene transport out via proton antiport  periplasmexternal | H+ [periplasm] + P-methyltoluene [periplasm] → H+ [cytosol] + P-methyltoluene [extracellular space] | several | - | k141_232_8 or (k141_1839_22 and k141_274_22 and k141_3037_32) | -
Toluene  transport out via proton antiport  cytosolexternal | H+ [periplasm] + Toluene [cytosol] → H+ [cytosol] + Toluene [extracellular space] | several | - | k141_232_8 or (k141_1839_22 and k141_274_22 and k141_3037_32) | -
Toluene transport out via proton antiport  periplasmexternal | H+ [periplasm] + Toluene [periplasm] → H+ [cytosol] + Toluene [extracellular space] | several | - | k141_232_8 or (k141_1839_22 and k141_274_22 and k141_3037_32) | -
Tetracycline transport via TtgABC  system | H+ [periplasm] + Tetracycline [cytosol] → H+ [cytosol] + Tetracycline [extracellular space] | several | - | k141_232_8 or (k141_1839_22 and k141_274_22 and k141_3037_32) | -

Subsystem: Transport, solvent extrusion